Nucleotide metabolism - Vibrio sp. MA40-2
KEGG pathway via01232
Organism: Vibrio sp. MA40-2
Projected from a reference pathway through KEGG orthologs, so not all of it need apply to this organism.
Only part of this genome's gene assignments is listed here.
Class: Pathway map

Reactions:
* Xanthosine 5'-phosphate => GMP. ATP + Xanthosine 5'-phosphate + Ammonia <=> AMP + Diphosphate + GMP (R01230, EC 6.3.5.2). Catalysed by GMP synthase (glutamine-hydrolysing): guaA (ACLKML_09110).
* Xanthosine 5'-phosphate => GMP. ATP + Xanthosine 5'-phosphate + L-Glutamine + H2O <=> AMP + Diphosphate + GMP + L-Glutamate (R01231, EC 6.3.5.2). Catalysed by GMP synthase (glutamine-hydrolysing): guaA.
* Adenine <=> AMP. AMP + Diphosphate <=> Adenine + 5-Phospho-alpha-D-ribose 1-diphosphate (R00190, EC 2.4.2.7). Catalysed by adenine phosphoribosyltransferase: apt (ACLKML_07760).
* Hypoxanthine => IMP. IMP + Diphosphate <=> Hypoxanthine + 5-Phospho-alpha-D-ribose 1-diphosphate (R01132, EC 2.4.2.8). Catalysed by hypoxanthine phosphoribosyltransferase: hpt (ACLKML_14425).
* Guanine => GMP. GMP + Diphosphate <=> Guanine + 5-Phospho-alpha-D-ribose 1-diphosphate (R01229, EC 2.4.2.8). Catalysed by hypoxanthine phosphoribosyltransferase: hpt.
* Uridine => UMP. ATP + Uridine <=> ADP + UMP (R00964, EC 2.7.1.48). Catalysed by uridine kinase: udk (ACLKML_16330).
* Uridine => UMP. GTP + Uridine <=> GDP + UMP (R00968, EC 2.7.1.48). Catalysed by uridine kinase: udk.
* Uridine <=> Uracil. Uridine + Orthophosphate <=> Uracil + alpha-D-Ribose 1-phosphate (R01876, EC 2.4.2.3). Catalysed by uridine phosphorylase: udp (ACLKML_20115).
* Cytidine => CMP. ATP + Cytidine <=> ADP + CMP (R00513, EC 2.7.1.48). Catalysed by uridine kinase: udk.
* Cytidine => CMP. GTP + Cytidine <=> GDP + CMP (R00517, EC 2.7.1.48). Catalysed by uridine kinase: udk.
* Thymidine <=> Thymine. Thymidine + Orthophosphate <=> Thymine + 2-Deoxy-D-ribose 1-phosphate (R01570, EC 2.4.2.4). Catalysed by thymidine phosphorylase: deoA (ACLKML_14865).
* Xanthine => Xanthosine 5'-phosphate. Xanthosine 5'-phosphate + Diphosphate <=> Xanthine + 5-Phospho-alpha-D-ribose 1-diphosphate (R02142, EC 2.4.2.8). Catalysed by hypoxanthine phosphoribosyltransferase: hpt.
* ATP => dATP. ATP + Formate <=> dATP + CO2 + H2O (R11634, EC 1.1.98.6). Catalysed by ribonucleoside-triphosphate reductase (formate): nrdD (ACLKML_01485).
* GTP => dGTP. GTP + Formate <=> dGTP + CO2 + H2O (R11633, EC 1.1.98.6). Catalysed by ribonucleoside-triphosphate reductase (formate): nrdD.
* UTP => dUTP. UTP + Formate <=> dUTP + CO2 + H2O (R11635, EC 1.1.98.6). Catalysed by ribonucleoside-triphosphate reductase (formate): nrdD.
* CTP => dCTP. CTP + Formate <=> dCTP + CO2 + H2O (R11636, EC 1.1.98.6). Catalysed by ribonucleoside-triphosphate reductase (formate): nrdD.
